Phenylalanine metabolism in Clostridium clostridioforme 2 1 49FAA
Subsystem of AGORA2 Clostridium clostridioforme 2 1 49FAA, a genome-scale metabolic model of Clostridium clostridioforme 2 1 49FAA, version 2.01. It holds 15 reactions and 26 genes.

reaction | equation | compartment | EC | gene rule | PMID
3-deoxy-D-arabino-heptulosonate 7-phosphate synthetase | D-Erythrose 4-phosphate + H2O + Phosphoenolpyruvate => 2-Dehydro-3-deoxy-D-arabino-heptonate 7-phosphate + phosphate | cytosol | 4.1.2.15 | unknown gene and HMPREF9467_RS16335 and HMPREF9467_RS19565 | -
3-dehydroquinate synthase | 2-Dehydro-3-deoxy-D-arabino-heptonate 7-phosphate => 3-Dehydroquinate + phosphate | cytosol | 4.2.3.4 | HMPREF9467_RS17435 or WP_002595576.1 | -
3-dehydroquinate dehydratase, irreversible | 3-Dehydroquinate => 3-Dehydroshikimate + H2O | cytosol | 4.2.1.10 | HMPREF9467_RS03175 | -
shikimate dehydrogenase | 3-Dehydroshikimate + H+ + NADPH <=> NADP+ + Shikimate | cytosol | 1.1.1.25 | HMPREF9467_RS03190 or WP_002583866.1 | -
shikimate kinase | ATP + Shikimate => ADP + H+ + Shikimate 5-phosphate | cytosol | 2.7.1.71 | 742735.4.1863_1.peg | -
3-phosphoshikimate 1-carboxyvinyltransferase | Phosphoenolpyruvate + Shikimate 5-phosphate <=> 5-O-(1-Carboxyvinyl)-3-phosphoshikimate + phosphate | cytosol | 2.5.1.19 | 742735.4.3397.peg | -
chorismate synthase | 5-O-(1-Carboxyvinyl)-3-phosphoshikimate => chorismate + phosphate | cytosol | 4.2.3.5 | 742735.4.2721_9.peg | -
chorismate mutase | chorismate => Prephenate | cytosol | 5.4.99.5 | 742735.4.2794_10_13.peg | -
L-arogenate:2-oxoglutarate aminotransferase | L-Arogenate + Oxaloacetate <=> L-aspartate + Prephenate | cytosol | 2.6.1.57 | 742735.4.1559_21.peg or 742735.4.1816_21.peg or 742735.4.3070_21.peg or 742735.4.3110_21.peg or 742735.4.4409_21.peg or 742735.4.4410_21.peg or 742735.4.5265_21.peg or 742735.4.5267_21.peg or 742735.4.5354_21.peg or 742735.4.696_21.peg or 742735.4.702_16_21.peg or 742735.4.702_16_21.peg or 742735.4.703_20.peg | -
prephenate dehydratase | H+ + Prephenate => CO2 + H2O + keto-phenylpyruvate | cytosol | 4.2.1.51 | 742735.4.2794_10_13.peg | -
Phenylalanine Transaminase | 2-Oxoglutarate + L-phenylalanine <=> L-glutamate + keto-phenylpyruvate | cytosol | 2.6.1.1, 2.6.1.42, 2.6.1.5, 2.6.1.57, 2.6.1.58, 2.6.1.9 | 742735.4.1559_21.peg or 742735.4.1816_21.peg or 742735.4.3070_21.peg or 742735.4.3110_21.peg or 742735.4.4409_21.peg or 742735.4.4410_21.peg or 742735.4.5265_21.peg or 742735.4.5267_21.peg or 742735.4.5354_21.peg or 742735.4.696_21.peg or 742735.4.702_16_21.peg or 742735.4.702_16_21.peg or 742735.4.703_20.peg | -
3,4-Dihydroxy-L-phenylalanine:2-oxoglutarate aminotransferase | 2 L-dopa + 2 2-Oxoglutarate <=> 2 3-(4-hydroxyphenyl)pyruvate + 2 L-glutamate + O2 | cytosol | - | WP_003526648.1 | -
2-hydroxy-6-ketonona-2,4-dienedioic acid hydrolase | H2O + 2-Hydroxy-6-oxonona-2,4-diene-1,9-dioate => H+ + 2-Oxopent-4-enoate + Succinate | cytosol | 3.7.1.- | HMPREF9467_RS04895 | -
2-hydroxy-6-ketononotrienedioate hydrolase | H2O + 2-hydroxy-6-ketononatrienedioate => Fumarate + H+ + 2-Oxopent-4-enoate | cytosol | 3.7.1.14 | HMPREF9467_RS04895 | -
4-hydroxy-2-oxopentanoate aldolase | 4-Hydroxy-2-oxopentanoate => Acetaldehyde + Pyruvate | cytosol | 4.1.3.39 | HMPREF9467_RS14990 or HMPREF9467_RS14990 | -

Genes: 742735.4.2794_10_13.peg, 742735.4.2721_9.peg, HMPREF9467_RS16335, HMPREF9467_RS19565, WP_003526648.1, HMPREF9467_RS17435, WP_002595576.1, HMPREF9467_RS03175, HMPREF9467_RS04895, HMPREF9467_RS14990, 742735.4.1559_21.peg, 742735.4.1816_21.peg, 742735.4.3070_21.peg, 742735.4.3110_21.peg, 742735.4.4409_21.peg, 742735.4.4410_21.peg, 742735.4.5265_21.peg, 742735.4.5267_21.peg, 742735.4.5354_21.peg, 742735.4.696_21.peg, 742735.4.702_16_21.peg, 742735.4.703_20.peg, 742735.4.3397.peg, HMPREF9467_RS03190, WP_002583866.1, 742735.4.1863_1.peg